One subsystem of Gut microbiome atlas model msp_0835, a genome-scale metabolic model of Clostridiales bacterium 41 21 two genomes (metagenomic species pangenome msp_0835): 6 reactions.
The model file names no subsystems; reactions are grouped by the subsystem or pathway that their identifiers have in BiGG, VMH, KEGG or MetaCyc, so a group may be only a fragment of its pathway.

reaction | equation | compartment | EC | gene rule | PMID
GTP 7,8-8,9-dihydrolase (pyrophosphate-forming) | 3 H2O + GTP → PPi + Formate + H+ + 2,5-Diamino-6-(5'-phosphoribosylamino)-4-pyrimidineone | cytosol | 3.5.4.25 | - | -
pyrimidine phosphatase | H2O + 5-Amino-6--5-phosphoribitylaminouracil → Phosphate + H+ + 4--1-D-Ribitylamino-5-aminouracil | cytosol | 3.1.3.- | - | -
3,4-Dihydroxy-2-butanone 4-phosphate synthase | D-Ribulose5-phosphate → Formate + H+ + 3-4-dihydroxy-2-butanone4-phosphate | cytosol | 4.1.99.12 | - | -
ATP:FMN adenylyltransferase | ATP + FMN → PPi + FAD | cytosol | 2.7.7.2 | - | -
Riboflavin-5-phosphate phosphohydrolase (acid optimum) | H2O + FMN → Phosphate + H+ + Riboflavin | cytosol | 3.1.3.2 | - | -
ATP:riboflavin 5'-phosphotransferase | ATP + Riboflavin → ADP + FMN | cytosol | 2.7.1.26 | - | -

Subsystem: Riboflavin metabolism